One subsystem of KBase model GCF_001025155.1, a genome-scale metabolic model of Bifidobacterium angulatum DSM 20098 = JCM 7096: 13 reactions and 6 genes.
The model file names no subsystems; reactions are grouped by the subsystem or pathway that their identifiers have in BiGG, VMH, KEGG or MetaCyc, so a group may be only a fragment of its pathway.

1. dimethyallyl diphosphate:NADP+ oxidoreductase, EC 1.17.1.2
   NADPH + H+ + 1-Hydroxy-2-methyl-2-butenyl 4-diphosphate → H2O + NADP + DMAPP  (cytosol)
   Genes: BBAG_RS02900
   KEGG R07219

2. Dimethylallyl-diphosphate:isopentenyl-diphosphate, EC 2.5.1.1
   Isopentenyldiphosphate + DMAPP → PPi + H+ + Geranyldiphosphate  (cytosol)
   Genes: BBAG_RS03225
   KEGG R01658

3. Geranyl-diphosphate:isopentenyl-diphosphate geranyltrans-transferase, EC 2.5.1.10
   Isopentenyldiphosphate + Geranyldiphosphate → PPi + H+ + Farnesyldiphosphate  (cytosol)
   Genes: BBAG_RS03225
   KEGG R02003

4. trans,trans-Farnesyl-diphosphate:isopentenyl-diphosphate farnesyltranstransferase, EC 2.5.1.29
   Isopentenyldiphosphate + Farnesyldiphosphate → PPi + H+ + Geranylgeranyl diphosphate  (cytosol)
   Genes: BBAG_RS03225
   KEGG R02061

5. (2E,6E)-farnesyl-diphosphate:isopentenyl-diphosphate farnesyltranstransferase (adding 3 isopentenyl units), EC 2.5.1.83
   3 Isopentenyldiphosphate + Farnesyldiphosphate → 3 PPi + 3 H+ + all-trans-Hexaprenyl diphosphate  (cytosol)
   KEGG R09245

6. Undecaprenyl diphosphate synthase, EC 2.5.1.31
   8 Isopentenyldiphosphate + Farnesyldiphosphate → 8 PPi + 8 H+ + Bactoprenyl diphosphate  (cytosol)

7. 1-Deoxy-D-xylulose-5-phosphate isomeroreductase, EC 1.1.1.267
   NADP + 2-C-methyl-D-erythritol4-phosphate ⇌ NADPH + H+ + 1-deoxy-D-xylulose5-phosphate  (cytosol)
   Genes: dxr
   KEGG R05688

8. 1-hydroxy-2-methyl-2-(E)-butenyl 4-diphosphate reductase (dmpp), EC 1.17.1.2
   NADH + H+ + 1-Hydroxy-2-methyl-2-butenyl 4-diphosphate → H2O + NAD + DMAPP  (cytosol)
   Genes: BBAG_RS02900
   KEGG R08210

9. isopentenyl-diphosphate:NAD+ oxidoreductase, EC 1.17.1.2
   NADH + H+ + 1-Hydroxy-2-methyl-2-butenyl 4-diphosphate → H2O + NAD + Isopentenyldiphosphate  (cytosol)
   Genes: BBAG_RS02900
   KEGG R08209

10. CTP: 2-C-Methyl-D-erythritol 4-phosphate cytidylyltransferase, EC 2.7.7.60
   CTP + 2-C-methyl-D-erythritol4-phosphate ⇌ PPi + 4--cytidine5-diphospho-2-C-methyl-D-erythritol  (cytosol)
   Genes: BBAG_RS01560
   KEGG R05633

11. ATP:4-(Cytidine 5'-diphospho)-2-C-methyl-D-erythritol 2-phosphotransferase, EC 2.7.1.148
   ATP + 4--cytidine5-diphospho-2-C-methyl-D-erythritol ⇌ ADP + H+ + 2-phospho-4--cytidine5-diphospho-2-C-methyl-D-erythritol  (cytosol)
   Genes: BBAG_RS08000
   KEGG R05634

12. 2-Phospho-4-(cytidine 5'-diphospho)-2-C-methyl-D-erythritol CMP-lyase (cyclizing), EC 4.6.1.12
   2-phospho-4--cytidine5-diphospho-2-C-methyl-D-erythritol ⇌ CMP + 2-C-methyl-D-erythritol2-4-cyclodiphosphate  (cytosol)
   Genes: ispF
   KEGG R05637

13. isopentenyl-diphosphate:NAD(P)+ oxidoreductase, EC 1.17.1.2
   NADPH + H+ + 1-Hydroxy-2-methyl-2-butenyl 4-diphosphate → H2O + NADP + Isopentenyldiphosphate  (cytosol)
   Genes: BBAG_RS02900
   KEGG R05884

Subsystem: Terpenoid backbone biosynthesis